Path2Models BMID000000142141: Alanine, aspartate and glutamate metabolism
Organism: Klebsiella pneumoniae subsp. pneumoniae 1084
31 reactions and 31 genes.
The model assigns no subsystems; reactions are grouped by the KEGG pathway of their KEGG reaction, so a group may be only a fragment of its pathway. Arrows are two-way because the pipeline did not curate directions.

reaction | equation | compartment | EC | gene rule | PMID
5-phosphoribosylamine:diphosphate phospho-alpha-D-ribosyltransferase (glutamate-amidating) | H2O + L-glutamine zwitterion + 5-phosphoribosyl diphosphate <-> diphosphate(3-) + 5-phosphonato-D-ribosylaminium(1-) + L-glutamate | intracellular | 2.4.2.14 | A79E_1398 | -
hydrogen-carbonate:L-glutamine amido-ligase (ADP-forming, carbamate-phosphorylating) | H2O + 2 ATP + L-glutamine zwitterion + bicarbonate <-> 2 H(+) + carbamoyl phosphate(2-) + 2 ADP + L-glutamate + phosphate | intracellular | 6.3.5.5 | A79E_4260 or A79E_4261 | -
carbamoyl-phosphate:L-aspartate carbamoyltransferase | H(+) + N-carbamoyl-L-aspartate(2-) + phosphate <-> carbamoyl phosphate(2-) + L-aspartate(1-) | intracellular | 2.1.3.2 | A79E_4540 or A79E_4541 | -
IMP:L-aspartate ligase (GDP-forming) | H(+) + IMP(2-) + L-aspartate(1-) + GTP <-> 2 H(+) + GDP(2-) + N(6)-(1,2-dicarboxylatoethyl)-AMP(4-) + phosphate | intracellular | 6.3.4.4 | A79E_4616 | -
N6-(1,2-dicarboxyethyl)AMP AMP-lyase (fumarate-forming) | AMP + fumarate(2-) <-> N(6)-(1,2-dicarboxylatoethyl)-AMP(4-) | intracellular | 4.3.2.2 | A79E_3089 | -
L-aspartate:ammonia ligase (AMP-forming) | H(+) + diphosphate(3-) + AMP + L-asparagine zwitterion <-> NH4(+) + ATP + L-aspartate(1-) | intracellular | 6.3.1.1, 6.3.5.4 | A79E_5041 or A79E_2984 or A79E_3025 or A79E_3543 | -
L-aspartate:L-glutamine amido-ligase (AMP-forming) | H2O + ATP + L-glutamine zwitterion + L-aspartate(1-) <-> H(+) + diphosphate(3-) + AMP + L-asparagine zwitterion + L-glutamate | intracellular | 6.3.5.4 | A79E_3543 or A79E_2984 or A79E_3025 or A79E_5041 or A79E_0488 or A79E_0489 | -
L-Asparagine amidohydrolase | NH4(+) + L-aspartate(1-) <-> L-asparagine zwitterion + H2O | intracellular | 3.5.1.1, 3.5.1.38, 3.5.5.4 | A79E_2984 or A79E_3025 or A79E_3543 or A79E_5041 | -
L-Alanine:2-oxoglutarate aminotransferase | pyruvate + L-glutamate <-> 2-oxoglutarate + L-alanine zwitterion | intracellular | 2.6.1.2 | A79E_1421 | -
L-Glutamate:NADP+ oxidoreductase (transaminating) | H(+) + 2-oxoglutarate + L-glutamine zwitterion + NADPH <-> NADP(+) + 2 L-glutamate | intracellular | 1.4.1.13 | A79E_0488 or A79E_0489 or A79E_2747 or A79E_2977 or A79E_3543 | -
L-glutamate:NAD+ oxidoreductase (transaminating) | H(+) + NADH(2-) + 2-oxoglutarate + L-glutamine zwitterion <-> NAD(+) + 2 L-glutamate | intracellular | 1.4.1.14 | A79E_0488 or A79E_0489 or A79E_2747 or A79E_2977 or A79E_3543 | -
L-glutamate:NAD+ oxidoreductase (deaminating) | H2O + NAD(+) + L-glutamate <-> H(+) + NADH(2-) + NH4(+) + 2-oxoglutarate | intracellular | 1.4.1.2, 1.4.1.3, 1.4.1.4 | A79E_2747 or A79E_2977 or A79E_0488 or A79E_0489 | -
L-Glutamate:NADP+ oxidoreductase (deaminating) | H2O + NADP(+) + L-glutamate <-> H(+) + NH4(+) + 2-oxoglutarate + NADPH | intracellular | 1.4.1.13, 1.4.1.2, 1.4.1.3, 1.4.1.4 | A79E_2747 or A79E_2977 or A79E_0488 or A79E_0489 | -
4-aminobutanoate:2-oxoglutarate aminotransferase | 4-oxobutanoate + L-glutamate <-> 4-aminobutanoate + 2-oxoglutarate | intracellular | 2.6.1.19 | A79E_0288 | -
4-aminobutyrate transaminase (pyruvate dependent) | 4-oxobutanoate + L-alanine zwitterion <-> 4-aminobutanoate + pyruvate | intracellular | 2.6.1.-, 2.6.1.96 | A79E_0288 | -
L-Alanine:glyoxylate aminotransferase | pyruvate + glycine <-> L-alanine zwitterion + glyoxylate | intracellular | 2.6.1.44 | A79E_1421 | -
L-Alanine:NAD+ oxidoreductase (deaminating) | H2O + L-alanine zwitterion + NAD(+) <-> H(+) + NADH(2-) + NH4(+) + pyruvate | intracellular | 1.4.1.1 | A79E_1421 | -
Succinate-semialdehyde:NAD+ oxidoreductase | 2 H(+) + NADH(2-) + succinate(2-) <-> 4-oxobutanoate + H2O + NAD(+) | intracellular | 1.2.1.16, 1.2.1.24 | A79E_3221 or A79E_4034 or A79E_4380 | -
(S)-1-pyrroline-5-carboxylate:NAD+ oxidoreductase | 2 H2O + (S)-1-pyrroline-5-carboxylate + NAD(+) <-> H(+) + NADH(2-) + L-glutamate | intracellular | 1.5.1.-, 1.5.1.12 | A79E_3191 | -
L-Glutamate:ammonia ligase (ADP-forming) | H(+) + L-glutamine zwitterion + ADP + phosphate <-> NH4(+) + ATP + L-glutamate | intracellular | 6.3.1.2 | A79E_5011 or A79E_2592 | -
L-Glutamine amidohydrolase | H2O + L-glutamine zwitterion <-> NH4(+) + L-glutamate | intracellular | 1.4.1.13, 1.4.7.1, 3.5.1.2, 3.5.1.38, 4.3.3.6, 6.3.5.4, 6.3.5.5 | A79E_2592 or A79E_5011 | -
(S)-1-pyrroline-5-carboxylate:NADP+ oxidoreductase | 2 H2O + (S)-1-pyrroline-5-carboxylate + NADP(+) <-> H(+) + NADPH + L-glutamate | intracellular | 1.5.1.12 | A79E_3191 | -
L-glutamine:D-fructose-6-phosphate isomerase (deaminating) | L-glutamine zwitterion + beta-D-fructofuranose 6-phosphate(2-) <-> 2-ammonio-2-deoxy-D-glucopyranose 6-phosphate(1-) + L-glutamate | intracellular | 2.6.1.16 | A79E_5058 or A79E_3113 or A79E_3539 | -
L-Aspartate:2-oxoglutarate aminotransferase | oxaloacetate + L-glutamate <-> 2-oxoglutarate + L-aspartate(1-) | intracellular | 2.6.1.1 | A79E_1421 | -
L-Aspartic acid:oxygen oxidoreductase (deaminating) | H2O + dioxygen + L-aspartate(1-) <-> NH4(+) + hydrogen peroxide + oxaloacetate | intracellular | 1.4.3.15, 1.4.3.16, 1.4.3.2 | A79E_1203 | -
L-Aspartate ammonia-lyase | NH4(+) + fumarate(2-) <-> L-aspartate(1-) | intracellular | 3.5.1.38, 4.3.1.1 | A79E_4663 | -
L-Citrulline:L-aspartate ligase (AMP-forming) | H(+) + diphosphate(3-) + AMP + (N(omega)-L-arginino)succinate(1-) <-> L-citrulline zwitterion + ATP + L-aspartate(1-) | intracellular | 6.3.4.5 | A79E_0531 | -
L-alanine:oxaloacetate aminotransferase | pyruvate + L-aspartate(1-) <-> L-alanine zwitterion + oxaloacetate | intracellular | 2.6.1.12 | A79E_1421 | -
Carbon-dioxide:ammonia ligase (ADP-forming,carbamate-phosphorylating) | 3 H(+) + carbamoyl phosphate(2-) + 2 ADP + phosphate <-> CO(2) + NH4(+) + H2O + 2 ATP | intracellular | 6.3.4.16 | A79E_3786 | -
Succinate-semialdehyde:NADP+ oxidoreductase | 2 H(+) + succinate(2-) + NADPH <-> 4-oxobutanoate + H2O + NADP(+) | intracellular | 1.2.1.16, 1.2.1.79 | A79E_3221 or A79E_4034 or A79E_4380 | -
2-(Nomega-L-arginino)succinate arginine-lyase (fumarate-forming) | L-argininium(1+) + fumarate(2-) <-> (N(omega)-L-arginino)succinate(1-) | intracellular | 4.3.2.1 | A79E_4939 | -